Thiamine metabolism in Saccharomyces cerevisiae S288C
Subsystem of The Consensus Genome-Scale Metabolic Model of Yeast (hongzhonglu/digital_cell_course), a genome-scale metabolic model of Saccharomyces cerevisiae S288C. It holds 12 reactions and 7 genes.

1. thiamin diphosphatase, EC 3.1.3.2
   2 H2O + TDP → H+ + 2 phosphate + thiamine  (extracellular)
   Genes: PHO3
   Note: MetaNetX ID curated (PR #220)

2. thiamin phosphatase, EC 3.1.3.2
   H2O + TMP → phosphate + thiamine  (extracellular)
   Genes: PHO3

3. thiamine diphosphokinase, EC 2.7.6.2
   ATP + thiamine → AMP + H+ + TDP  (cytoplasm)
   Genes: THI80

4. thiamine-diphosphate kinase, EC 2.7.6.2
   ATP + TDP → ADP + thiamine(1+) triphosphate(4-)  (cytoplasm)
   Genes: THI80

5. 4-amino-5-hydroxymethyl-2-methylpyrimidine synthetase
   5'-phosphoribosyl-5-aminoimidazole → 4-amino-5-hydroxymethyl-2-methylpyrimidine + glycolaldehyde + H+ + phosphate  (cytoplasm)
   Genes: THI5
   Note: model.S(601,2491) curated (PR #222)

6. hydroxymethylpyrimidine kinase (ATP), EC 2.7.1.49, 2.7.4.7
   4-amino-5-hydroxymethyl-2-methylpyrimidine + ATP → 4-amino-2-methyl-5-phosphomethylpyrimidine + ADP + H+  (cytoplasm)
   Genes: THI20 or THI21 or THI22

7. phosphomethylpyrimidine kinase, EC 2.7.1.49, 2.7.4.7
   4-amino-2-methyl-5-phosphomethylpyrimidine + ATP → 4-amino-2-methyl-5-diphosphomethylpyrimidine + ADP  (cytoplasm)
   Genes: THI20 or THI21 or THI22
   Evidence: PMID 10383756

8. thiamine-phosphate diphosphorylase, EC 2.5.1.3, 2.7.1.50
   4-amino-2-methyl-5-diphosphomethylpyrimidine + 4-methyl-5-(2-phosphonooxyethyl)thiazole + H+ → diphosphate + TMP  (cytoplasm)
   Genes: THI6

9. thiamine-phosphate kinase
   ATP + TMP → ADP + TDP  (cytoplasm)

10. thiaminase
   H2O + thiamine → 4-amino-5-hydroxymethyl-2-methylpyrimidine + 5-(2-hydroxyethyl)-4-methylthiazole + H+  (cytoplasm)

11. thiazole phosphate synthesis (ribose 5-phosphate)
   H+ + L-cysteine + L-glycine + O-acetyl-L-homoserine + ribose-5-phosphate → 4-methyl-5-(2-phosphonooxyethyl)thiazole + acetate + ammonium + CO2 + gamma-aminobutyrate + 3 H2O + pyruvate  (cytoplasm)

12. thiazole phosphate synthesis (xylulose 5-phosphate)
   D-xylulose 5-phosphate + H+ + L-cysteine + L-glycine + O-acetyl-L-homoserine → 4-methyl-5-(2-phosphonooxyethyl)thiazole + acetate + ammonium + CO2 + gamma-aminobutyrate + 3 H2O + pyruvate  (cytoplasm)